Cysteine Metabolism in an organism or community that the file does not name
Subsystem of iECP_1309 (pascalaldo/bigg_models_data), a genome-scale metabolic model of an organism or community that the file does not name. It holds 13 reactions and 22 genes.
The model file names no subsystems; reactions are grouped by the subsystem or pathway that their identifiers have in BiGG, VMH, KEGG or MetaCyc, so a group may be only a fragment of its pathway.

- Cys-Gly + H2O => L-Cysteine + Glycine in the cytosol. alanyl aminopeptidase (cys-gly) (EC 3.4.11.1, 3.4.11.2, 3.4.11.23), encoded by ECP_0266 or ECP_0944 or ECP_4509 or ECP_2528.
- L-Cysteine + H2O => Hydrogen sulfide + Ammonium + Pyruvate in the cytosol. Cysteine Desulfhydrase (EC 4.4.1.1, 4.4.1.28, 4.4.1.8), encoded by ECP_3908 or ECP_3091.
- O-Acetyl-L-serine + Hydrogen sulfide => Acetate + L-Cysteine + H+ in the cytosol. cysteine synthase (EC 2.5.1.47, 2.5.1.65), encoded by ECP_2438 or ECP_2444.
- 3-Sulfino-L-alanine + 2 H+ => L-Alanine + sulfur dioxide in the cytosol. L-cysteine sulfinic acid desulfurase (EC 4.1.1.12, 4.4.1.1), encoded by ECP_2793.
- Hydrogen cyanide + Mercaptopyruvate => H+ + Pyruvate + Thiocyanate in the cytosol. 3-mercaptopyruvate sulfurtransferase (EC 2.8.1.2), encoded by ECP_2526.
- ATP + GTP + H2O + Sulfate => Adenosine 5'-phosphosulfate + GDP + Phosphate + Diphosphate in the cytosol. Sulfate adenyltransferase (EC 2.7.7.4), encoded by ECP_2733 and ECP_2734.
- Adenosine 5'-phosphosulfate + ATP => ADP + H+ + 3'-Phosphoadenylyl sulfate in the cytosol. adenylyl-sulfate kinase (EC 2.7.1.25), encoded by ECP_2732.
- 3'-Phosphoadenylyl sulfate + Reduced thioredoxin => 2 H+ + Adenosine 3',5'-bisphosphate + Sulfite + Oxidized thioredoxin in the cytosol. phosphoadenylyl-sulfate reductase (thioredoxin) (EC 1.8.4.8), encoded by (ECP_2736 and ECP_2584) or (ECP_2736 and ECP_3973).
- H2O + Adenosine 3',5'-bisphosphate => AMP + Phosphate in the cytosol. 3',5'-bisphosphate nucleotidase (EC 3.1.3.7, 3.1.3.97), encoded by ECP_4468.
- glutaredoxin (reduced) + 3'-Phosphoadenylyl sulfate => glutaredoxin (oxidized) + 2 H+ + Adenosine 3',5'-bisphosphate + Sulfite in the cytosol. phosphoadenylyl-sulfate reductase (glutaredoxin) (EC 1.8.4.8), encoded by (ECP_2736 and ECP_0863) or (ECP_2736 and ECP_1056) or (ECP_2736 and ECP_1599) or (ECP_2736 and ECP_3711).
- Acetyl-CoA + L-Serine <=> O-Acetyl-L-serine + Coenzyme A in the cytosol. serine O-acetyltransferase (EC 2.3.1.30), encoded by ECP_3708.
- O-Acetyl-L-serine + Thiosulfate => Acetate + S-Sulfo-L-cysteine in the cytosol. O-acetyl-L-serine sulfhydrylase (EC 2.5.1.47), encoded by ECP_2444.
- 2 Reduced glutathione + S-Sulfo-L-cysteine => L-Cysteine + Oxidized glutathione + H+ + Sulfite in the cytosol. S-sulfo-L-cysteine sulfite lyase, no gene assigned.

Genes: ECP_2732, ECP_0266, ECP_0944, ECP_4509, ECP_2528, ECP_4468, ECP_3908, ECP_3091, ECP_2438, ECP_2444, ECP_2793, ECP_2526, ECP_2736, ECP_2584, ECP_3973, ECP_0863, ECP_1056, ECP_1599, ECP_3711, ECP_2733, ECP_2734, ECP_3708